One subsystem of JX_bin_5_pep (JianfengLiu1/Biohydrogen_GEMs_iMeta), a genome-scale metabolic model of an organism or community that the file does not name: 5 reactions and 4 genes.
The model file names no subsystems; reactions are grouped by the subsystem or pathway that their identifiers have in BiGG, VMH, KEGG or MetaCyc, so a group may be only a fragment of its pathway.

reaction | equation | compartment | EC | gene rule | PMID
Malic enzyme (NAD) | L-Malate + NAD+ → CO2 + NADH + Pyruvate | cytosol | 1.1.1.38, 1.1.1.39 | JX_bin_5_GM000896 | -
Malic enzyme (NADP) | L-Malate + NADP+ → CO2 + NADPH + Pyruvate | cytosol | 1.1.1.40 | JX_bin_5_GM000896 | -
Inorganic diphosphatase | H2O + Diphosphate → H+ + 2 Phosphate | cytosol | 3.6.1.1 | JX_bin_5_GM000798 or JX_bin_5_GM001620 | -
Inorganic triphosphatase | H2O + Inorganic triphosphate → H+ + Phosphate + Diphosphate | cytosol | 3.6.1.25 | JX_bin_5_GM001620 | -
Phosphoenolpyruvate carboxykinase | ATP + Oxaloacetate → ADP + CO2 + Phosphoenolpyruvate | cytosol | 4.1.1.49 | JX_bin_5_GM000900 | -

Genes: JX_bin_5_GM000896, JX_bin_5_GM000798, JX_bin_5_GM001620, JX_bin_5_GM000900

Subsystem: Anaplerotic Reactions